One subsystem of AGORA2 Helicobacter pylori GAM201Ai, a genome-scale metabolic model of Helicobacter pylori GAM201Ai, version 2.01: 10 reactions and 12 genes.
Reactions are grouped by the subsystem they have in other AGORA2 strains.

reaction | equation | compartment | EC | gene rule | PMID
Fructose-2, 6-Bisphosphate 2-Phosphatase | beta-D-fructofuranose 2,6-bisphosphate(4-) + Water -> D-Fructose 6-phosphate + hydrogenphosphate | cytoplasm | 3.1.3.46 | WP_001934256.1 | -
Mannose-6-Phosphate Isomerase | D-Mannose 6-phosphate <-> D-Fructose 6-phosphate | cytoplasm | 5.3.1.8 | HMPREF1403_RS06280 | -
Mannose-1-Phosphate Guanylyltransferase (GDP) | GDP + proton + D-Mannose 1-phosphate -> GDP-alpha-D-mannose(2-) + hydrogenphosphate | cytoplasm | 2.7.7.22 | HMPREF1403_RS06280 or HMPREF1403_RS06280 | -
GDP-D-Mannose Dehydratase | GDP-alpha-D-mannose(2-) -> GDP-4-dehydro-6-deoxy-alpha-D-mannose(2-) + Water | cytoplasm | 4.2.1.47 | WP_001934173.1 or HMPREF1403_RS06285 | -
GDP-L-Fucose Synthase | GDP-4-dehydro-6-deoxy-alpha-D-mannose(2-) + proton + Nicotinamide adenine dinucleotide phosphate - reduced -> GDP-L-fucose(2-) + Nicotinamide adenine dinucleotide phosphate | cytoplasm | 1.1.1.271 | HMPREF1403_RS06290 | -
Phosphomannomutase | D-Mannose 1-phosphate <-> D-Mannose 6-phosphate | cytoplasm | 5.4.2.8 | HMPREF1403_RS04280 | -
salicylaldehyde:NAD+ oxidoreductase | Water + Nicotinamide adenine dinucleotide + Salicylaldehyde <-> 2 proton + Nicotinamide adenine dinucleotide - reduced + Salicylic acid, o-Hydroxybenzoic acid | cytoplasm | - | WP_002207034.1 or HMPREF1403_RS03825 | -
xylose isomerase | D-glucose <-> D-Fructose | cytoplasm | 5.3.1.5 | WP_000957620.1 or HMPREF1403_RS03695 | -
Ketohexokinase | ATP + D-Fructose -> ADP + D-Fructose 1-phosphate + proton | cytoplasm | 2.7.1.3 | WP_001934421.1 | -
D-Fructose 1-Phosphate D-Glyceraldehyde-3-Phosphate-Lyase | D-Fructose 1-phosphate <-> Dihydroxyacetone phosphate + D-Glyceraldehyde | cytoplasm | 4.1.2.13 | HMPREF1403_RS06940 | -

Genes: HMPREF1403_RS06940, WP_001934256.1, HMPREF1403_RS06290, WP_001934173.1, HMPREF1403_RS06285, WP_001934421.1, HMPREF1403_RS06280, HMPREF1403_RS04280, WP_002207034.1, HMPREF1403_RS03825, WP_000957620.1, HMPREF1403_RS03695

Subsystem: Fructose and mannose metabolism